One subsystem of AGORA2 Staphylococcus aureus M0943, a genome-scale metabolic model of Staphylococcus aureus M0943, version 2.01: 190 reactions and 145 genes (part 2 of 2).

- ATP [cytosol] + Glycylproline [extracellular space] + Water [cytosol] -> ADP [cytosol] + Glycylproline [cytosol] + proton [cytosol] + hydrogenphosphate [cytosol]. Glycyl-L-proline transport via ABC system, encoded by (U3Q_RS08360 or U3Q_RS08380) or (U3Q_RS08390 or U3Q_RS08350) or (U3Q_RS08375 or U3Q_RS08355) or U3Q_RS15985 or (U3Q_RS08370 or U3Q_RS04945 or U3Q_RS08365).
- ATP [cytosol] + Glycyl-L-tyrosine [extracellular space] + Water [cytosol] -> ADP [cytosol] + Glycyl-L-tyrosine [cytosol] + proton [cytosol] + hydrogenphosphate [cytosol]. Glycyl-L-tyrosine transport via ABC system, encoded by (U3Q_RS08380 or U3Q_RS08360) or (U3Q_RS08390 or U3Q_RS08350) or (U3Q_RS08355 or U3Q_RS08375) or U3Q_RS15985 or (U3Q_RS08370 or U3Q_RS08365 or U3Q_RS04945).
- Glycine [extracellular space] + proton [extracellular space] <-> Glycine [cytosol] + proton [cytosol]. Glycine Reversible Transport via Proton Symport, encoded by 1158702.3.1563_7.peg or 1158702.3.2344_7.peg.
- Water [extracellular space] <-> Water [cytosol]. H2O Transport via Diffusion, no gene assigned.
- Hydrogen sulfide [extracellular space] <-> Hydrogen sulfide [cytosol]. h2s transport (diffusion), no gene assigned.
- ATP [cytosol] + Water [cytosol] + Protoheme [extracellular space] -> ADP [cytosol] + proton [cytosol] + Protoheme [cytosol] + hydrogenphosphate [cytosol]. Heme transport via ABC system (EC 3.6.3.41), encoded by (U3Q_RS04350 or U3Q_RS14580 or U3Q_RS08595) and U3Q_RS14575 and U3Q_RS14570.
- ATP [cytosol] + Water [cytosol] + Hg2+ [cytosol] -> ADP [cytosol] + proton [cytosol] + Hg2+ [extracellular space] + hydrogenphosphate [cytosol]. Mercury (Hg+2) ABC transporter, encoded by U3Q_RS16430.
- L-histidine [cytosol] <-> L-histidine [extracellular space]. Transport of L-Histidine by Y+ Transporter, encoded by 1158702.3.2221_16.peg.
- proton [extracellular space] + L-isoleucine [extracellular space] <-> proton [cytosol] + L-isoleucine [cytosol]. L-isoleucine reversible transport via proton symport, encoded by U3Q_RS10435 or U3Q_RS05280 or U3Q_RS04700.
- L-isoleucine [extracellular space] + Sodium [extracellular space] -> L-isoleucine [cytosol] + Sodium [cytosol]. Transport of L-Isoleucine  via Sodium Symport, encoded by 1158702.3.1276_27.peg.
- proton [extracellular space] + Inosine [extracellular space] <-> proton [cytosol] + Inosine [cytosol]. Inosine Transport in via Proton Symport, Reversible, encoded by U3Q_RS06295.
- Lactose [extracellular space] + Phosphoenolpyruvate [cytosol] -> Lactose 6-phosphate [cytosol] + Pyruvate [cytosol]. Lactose transport via PEP:Pyr PTS (EC 2.8.3.1), encoded by U3Q_RS14645 or U3Q_RS14650 or U3Q_RS14645.
- proton [extracellular space] + L-leucine [extracellular space] <-> proton [cytosol] + L-leucine [cytosol]. L-leucine reversible transport via proton symport, encoded by U3Q_RS10435 or U3Q_RS04700 or U3Q_RS05280.
- L-leucine [extracellular space] + Sodium [extracellular space] -> L-leucine [cytosol] + Sodium [cytosol]. Transport of L-Leucine via Sodium Symport, encoded by 1158702.3.1276_27.peg.
- proton [extracellular space] + L-lysine [cytosol] -> proton [cytosol] + L-lysine [extracellular space]. L-lysine transport out via proton antiport (cytoplasm to extracellular), encoded by U3Q_RS07680.
- proton [extracellular space] + L-lactate [extracellular space] <-> proton [cytosol] + L-lactate [cytosol]. L-Lactate Reversible Transport via Proton Symport, encoded by U3Q_RS15490 or U3Q_RS04325.
- L-malate [extracellular space] + Sodium [extracellular space] <-> L-malate [cytosol] + Sodium [cytosol]. na1[c]/malate symporter, encoded by U3Q_RS17105.
- proton [extracellular space] + L-malate [extracellular space] <-> proton [cytosol] + L-malate [cytosol]. L-malate reversible transport via proton symport, encoded by U3Q_RS17105.
- ATP [cytosol] + Water [cytosol] + Maltohexaose [extracellular space] -> ADP [cytosol] + proton [cytosol] + Maltohexaose [cytosol] + hydrogenphosphate [cytosol]. maltohexaose transport via ABC system, encoded by U3Q_RS04840 or U3Q_RS04845 or U3Q_RS04830 or U3Q_RS04835.
- ATP [cytosol] + Water [cytosol] + maltotriose [extracellular space] -> ADP [cytosol] + proton [cytosol] + maltotriose [cytosol] + hydrogenphosphate [cytosol]. Maltotriose transport via ABC system (EC 3.6.3), encoded by U3Q_RS04845 and U3Q_RS04830 and U3Q_RS04840 and U3Q_RS04835.
- ATP [cytosol] + Water [cytosol] + Maltose [extracellular space] -> ADP [cytosol] + proton [cytosol] + Maltose [cytosol] + hydrogenphosphate [cytosol]. maltose transport via ABC system (EC 3.6.3.19), encoded by U3Q_RS04830 or U3Q_RS04830 or (U3Q_RS04845 and U3Q_RS04840 and U3Q_RS04835).
- Maltose [extracellular space] + Phosphoenolpyruvate [cytosol] -> Maltose 6-phosphate [cytosol] + Pyruvate [cytosol]. maltose transport via PEP:Pyr PTS, encoded by unknown gene and U3Q_RS04970 and U3Q_RS08820 and U3Q_RS04970.
- D-Mannose 6-phosphate [extracellular space] + 2 hydrogenphosphate [cytosol] -> D-Mannose 6-phosphate [cytosol] + 2 hydrogenphosphate [extracellular space]. Mannose-6-phosphate transport via phosphate antiport, encoded by U3Q_RS04870.
- ATP [cytosol] + Water [cytosol] + D-Mannose [extracellular space] -> ADP [cytosol] + proton [cytosol] + D-Mannose [cytosol] + hydrogenphosphate [cytosol]. mannose transport via ABC transporter, no gene assigned.
- D-Mannose [extracellular space] + Phosphoenolpyruvate [cytosol] -> D-Mannose 6-phosphate [cytosol] + Pyruvate [cytosol]. D-mannose transport via PEP:Pyr PTS, encoded by U3Q_RS16845 and U3Q_RS16845 and U3Q_RS08820 and U3Q_RS16845 and unknown gene.
- ATP [cytosol] + Water [cytosol] + L-methionyl-L-alanine [extracellular space] -> ADP [cytosol] + proton [cytosol] + L-methionyl-L-alanine [cytosol] + hydrogenphosphate [cytosol]. L-methionyl-L-alanine transport via ABC system, encoded by (U3Q_RS08380 or U3Q_RS08360) or (U3Q_RS08390 or U3Q_RS08350) or (U3Q_RS08375 or U3Q_RS08355) or U3Q_RS15985 or (U3Q_RS08365 or U3Q_RS08370 or U3Q_RS04945).
- ATP [cytosol] + Water [cytosol] + D-Methionine [extracellular space] -> ADP [cytosol] + proton [cytosol] + D-Methionine [cytosol] + hydrogenphosphate [cytosol]. D-methionine transport via ABC system, encoded by unknown gene and (U3Q_RS07750 or U3Q_RS05920) and (U3Q_RS07745 or U3Q_RS05915).
- ATP [cytosol] + Water [cytosol] + L-Methionine Sulfoxide [extracellular space] -> ADP [cytosol] + proton [cytosol] + L-Methionine Sulfoxide [cytosol] + hydrogenphosphate [cytosol]. L-methionine S-oxide transport via ABC system, encoded by (U3Q_RS05915 or U3Q_RS07745) and unknown gene and (U3Q_RS05920 or U3Q_RS07750).
- ATP [cytosol] + Water [cytosol] + L-methionine-R-sulfoxide [extracellular space] -> ADP [cytosol] + proton [cytosol] + L-methionine-R-sulfoxide [cytosol] + hydrogenphosphate [cytosol]. L-methionine R-oxide transport via ABC system, encoded by unknown gene and (U3Q_RS05920 or U3Q_RS07750) and (U3Q_RS05915 or U3Q_RS07745).
- ATP [cytosol] + Water [cytosol] + L-methionine [extracellular space] -> ADP [cytosol] + proton [cytosol] + L-methionine [cytosol] + hydrogenphosphate [cytosol]. L-methionine transport via ABC system, encoded by 1158702.3.2588_28.peg or 1158702.3.2590_26.peg or 1158702.3.383_23.peg or 1158702.3.733_23.peg.
- proton [extracellular space] + L-methionine [extracellular space] <-> proton [cytosol] + L-methionine [cytosol]. L-methionine reversible transport via proton symport, encoded by 1158702.3.2232.peg.
- Menaquinone 8 [cytosol] <-> Menaquinone 8 [extracellular space]. Menaquinone Secretion/ Uptake (Menaquinone 8), no gene assigned.
- D-Mannitol [extracellular space] + Phosphoenolpyruvate [cytosol] -> D-Mannitol 1-phosphate [cytosol] + Pyruvate [cytosol]. mannitol transport via PEP:Pyr PTS, encoded by unknown gene and U3Q_RS14440 and U3Q_RS14440 and U3Q_RS14450 and U3Q_RS08820.
- ATP [cytosol] + Water [cytosol] + Mn2+ [extracellular space] -> ADP [cytosol] + proton [cytosol] + Mn2+ [cytosol] + hydrogenphosphate [cytosol]. manganese transport via ABC system (EC 3.6.3.35), encoded by U3Q_RS06835 and unknown gene and U3Q_RS06840 and U3Q_RS06845.
- proton [extracellular space] + Mn2+ [extracellular space] -> proton [cytosol] + Mn2+ [cytosol]. manganese transport in via proton symport, encoded by U3Q_RS08925.
- Menaquinone 7 [cytosol] -> Menaquinone 7 [extracellular space]. Menaquinone 7 secretion, no gene assigned.
- proton [cytosol] + Nicotinate [cytosol] <-> proton [extracellular space] + Nicotinate [extracellular space]. Nicotinic acid transport by proton symport reversible, no gene assigned.
- proton [extracellular space] + Sodium [cytosol] -> proton [cytosol] + Sodium [extracellular space]. sodium transport out via proton antiport, encoded by (U3Q_RS15850 or U3Q_RS06825 or U3Q_RS08460) or (unknown gene and (U3Q_RS06825 or U3Q_RS08460 or U3Q_RS15850)).
- proton [cytosol] + Nicotinamide [cytosol] <-> proton [extracellular space] + Nicotinamide [extracellular space]. Nicotinamide transport by proton symport reversible, no gene assigned.
- Ammonium [extracellular space] <-> Ammonium [cytosol]. Transport of Ammonium ion (EC 3.2.1.18), no gene assigned.
- ATP [cytosol] + Water [cytosol] + nickel [extracellular space] -> ADP [cytosol] + proton [cytosol] + nickel [cytosol] + hydrogenphosphate [cytosol]. nickel transport via ABC system (EC 3.6.3.24), encoded by U3Q_RS17120.
- proton [extracellular space] + Nitrate [extracellular space] -> proton [cytosol] + Nitrate [cytosol]. nitrate transport in via proton symport, encoded by U3Q_RS15590.
- Nitrite [cytosol] + Nitrate [extracellular space] -> Nitrite [extracellular space] + Nitrate [cytosol]. nitrate transport in via nitrite antiport, encoded by 1158702.3.2294_15.peg.
- O2 [extracellular space] -> O2 [cytosol]. O2 transport in via diffusion, no gene assigned.
- ATP [cytosol] + Water [cytosol] + Lead [cytosol] -> ADP [cytosol] + proton [cytosol] + Lead [extracellular space] + hydrogenphosphate [cytosol]. Lead (Pb+2) ABC transporter, encoded by U3Q_RS16430.
- Pimelate [extracellular space] <-> Pimelate [cytosol]. pimelate transport via diffusion, reversible, no gene assigned.
- ATP [cytosol] + Water [cytosol] + hydrogenphosphate [extracellular space] -> ADP [cytosol] + proton [cytosol] + 2 hydrogenphosphate [cytosol]. phosphate transport via ABC system (EC 3.6.3.27), encoded by U3Q_RS10345 and U3Q_RS10340 and U3Q_RS10335 and U3Q_RS10330.
- proton [extracellular space] + hydrogenphosphate [extracellular space] -> proton [cytosol] + hydrogenphosphate [cytosol]. PIt6b irreversible, encoded by U3Q_RS07000.
- 3 Sodium [extracellular space] + hydrogenphosphate [extracellular space] -> 3 Sodium [cytosol] + hydrogenphosphate [cytosol]. PIt7ir, encoded by U3Q_RS04300.
- Sodium [extracellular space] + (R)-Pantothenate [extracellular space] -> Sodium [cytosol] + (R)-Pantothenate [cytosol]. Pantothenate sodium symporter, encoded by 1158702.3.1827_1.peg.
- proton [cytosol] + Diphosphate [cytosol] -> proton [extracellular space] + Diphosphate [extracellular space]. Diphosphate export via proton symport, encoded by U3Q_RS07000.
- L-proline [extracellular space] <-> L-proline [cytosol]. Transport of Proline via Pat4, encoded by U3Q_RS06555.
- proton [extracellular space] + L-proline [extracellular space] -> proton [cytosol] + L-proline [cytosol]. L proline transport in via proton symport, encoded by U3Q_RS06555.
- Sodium [extracellular space] + L-proline [extracellular space] -> Sodium [cytosol] + L-proline [cytosol]. Na+/Proline-L Symporter, encoded by U3Q_RS13310.
- ATP [cytosol] + Water [cytosol] + Putrescine [extracellular space] -> ADP [cytosol] + proton [cytosol] + hydrogenphosphate [cytosol] + Putrescine [cytosol]. Putrescine-ABC transport (EC 3.6.3.31), encoded by U3Q_RS08910 and unknown genes and U3Q_RS08900 and U3Q_RS08895 and unknown gene and U3Q_RS08905.
- proton [extracellular space] + Riboflavin [extracellular space] <-> proton [cytosol] + Riboflavin [cytosol]. riboflavin transport in via proton symport reversible, encoded by U3Q_RS10795.
- Phosphoenolpyruvate [cytosol] + Salicin [extracellular space] -> Pyruvate [cytosol] + Salicin 6-phosphate [cytosol]. salicin transport via PEP:Pyr PTS, encoded by U3Q_RS08820 and unknown genes.
- Phosphoenolpyruvate [cytosol] + D-glucitol [extracellular space] -> Pyruvate [cytosol] + D-Sorbitol 6-phosphate [cytosol]. D sorbitol transport via PEPPyr PTS, encoded by unknown genes and U3Q_RS08820 and unknown genes.
- proton [extracellular space] + L-serine [extracellular space] <-> proton [cytosol] + L-serine [cytosol]. L-serine reversible transport via proton symport, encoded by U3Q_RS11825 or U3Q_RS15845.
- ATP [cytosol] + Water [cytosol] + Siroheme [extracellular space] -> ADP [cytosol] + proton [cytosol] + hydrogenphosphate [cytosol] + Siroheme [cytosol]. Siroheme transport via ABC system, no gene assigned.
- proton [extracellular space] + sulfate [extracellular space] <-> proton [cytosol] + sulfate [cytosol]. sulfate transport in via proton symport, no gene assigned.
- ATP [cytosol] + Water [cytosol] + Spermidine [extracellular space] -> ADP [cytosol] + proton [cytosol] + hydrogenphosphate [cytosol] + Spermidine [cytosol]. spermidine transport via ABC system (EC 3.6.3.31), encoded by U3Q_RS08905 and unknown gene and U3Q_RS08900 and U3Q_RS08895 and unknown genes and U3Q_RS08910.
- proton [extracellular space] + Succinate [extracellular space] <-> proton [cytosol] + Succinate [cytosol]. succinate transport via proton symport, no gene assigned.
- Phosphoenolpyruvate [cytosol] + Sucrose [extracellular space] -> Pyruvate [cytosol] + Sucrose 6-phosphate [cytosol]. sucrose transport via PEP:Pyr PTS (EC 2.7.1.69), encoded by U3Q_RS08820 and U3Q_RS15545 and U3Q_RS15545 and unknown gene.
- proton [extracellular space] + Thymidine [extracellular space] <-> proton [cytosol] + Thymidine [cytosol]. Thymidine Transport in via Proton Symport Reversible, encoded by U3Q_RS06295.
- Sodium [extracellular space] + Thymidine [extracellular space] -> Sodium [cytosol] + Thymidine [cytosol]. Thymidine Transport in via Sodium Symport, encoded by U3Q_RS05315.
- proton [extracellular space] + Trimethylamine N-oxide [extracellular space] <-> proton [cytosol] + Trimethylamine N-oxide [cytosol]. Trimethylamine N-oxide transport via proton symport, reversible, no gene assigned.
- proton [extracellular space] + trimethylamine [extracellular space] <-> proton [cytosol] + trimethylamine [cytosol]. Trimethylamine transport via proton symport, reversible, no gene assigned.
- Phosphoenolpyruvate [cytosol] + Trehalose [extracellular space] -> Pyruvate [cytosol] + alpha,alpha-Trehalose 6-phosphate [cytosol]. trehalose transport via PEP:Pyr PTS (EC 2.7.1.69), encoded by U3Q_RS08820 and U3Q_RS05980 and unknown gene and U3Q_RS05980.
- proton [extracellular space] + uracil [extracellular space] -> proton [cytosol] + uracil [cytosol]. uracil transport in via proton symport, encoded by U3Q_RS09395.
- Urea [extracellular space] <-> Urea [cytosol]. Urea Transport via Facilitate Diffusion, encoded by U3Q_RS15095.
- proton [extracellular space] + Uridine [extracellular space] <-> proton [cytosol] + Uridine [cytosol]. Uridine Transport in via Proton Symport Reversible, encoded by U3Q_RS06295.
- Sodium [extracellular space] + Uridine [extracellular space] -> Sodium [cytosol] + Uridine [cytosol]. Uridine Transport in via Sodium Symport, encoded by U3Q_RS05315.
- proton [extracellular space] + L-valine [extracellular space] <-> proton [cytosol] + L-valine [cytosol]. L-valine reversible transport via proton symport, encoded by U3Q_RS10435 or U3Q_RS05280 or U3Q_RS04700.
- Sodium [extracellular space] + L-valine [extracellular space] -> Sodium [cytosol] + L-valine [cytosol]. L-Valine Transport in via Sodium Symport, encoded by 1158702.3.1276_27.peg.
- proton [extracellular space] + Xanthine [extracellular space] -> proton [cytosol] + Xanthine [cytosol]. xanthine transport in via proton symport, encoded by 1158702.3.335.peg.
- ATP [cytosol] + Water [cytosol] + Zinc [extracellular space] -> ADP [cytosol] + proton [cytosol] + hydrogenphosphate [cytosol] + Zinc [cytosol]. zinc transport via ABC system (EC 3.6.3.5), encoded by U3Q_RS11145 and U3Q_RS11140 and unknown gene.
- L-glutamate [extracellular space] + Sodium [extracellular space] -> L-glutamate [cytosol] + Sodium [cytosol]. Major Facilitator (Mfs) Tcdb:2.A.18.6.3, encoded by U3Q_RS15380.
- formaldehyde [extracellular space] <-> formaldehyde [cytosol]. Free Diffusion, no gene assigned.
- Chloride [extracellular space] <-> Chloride [cytosol]. Major Facilitator(MFS) TCDB:2.A.1.14.6, no gene assigned.
- 7-Aminoclonazepam [extracellular space] <-> 7-Aminoclonazepam [cytosol]. 7-Aminoclonazepam transport, reversible, hypothetical reaction, no gene assigned.
- 7-Amino Nitrozepam [extracellular space] <-> 7-Amino Nitrozepam [cytosol]. 7-Amino Nitrozepam transport, reversible, hypothetical reaction, no gene assigned.
- Chloramphenicol [extracellular space] <-> Chloramphenicol [cytosol]. Chloramphenicol transport, reversible, hypothetical reaction, no gene assigned.
- Clonazepam [extracellular space] <-> Clonazepam [cytosol]. Clonazepam transport, reversible, hypothetical reaction, no gene assigned.
- Nitrosochloramphenicol [extracellular space] <-> Nitrosochloramphenicol [cytosol]. Nitrosochloramphenicol transport, reversible, hypothetical reaction, no gene assigned.
- Nitrazepam, Benzalin, Neozepam [extracellular space] <-> Nitrazepam, Benzalin, Neozepam [cytosol]. Nitrazepam transport, reversible, hypothetical reaction, no gene assigned.
- Adenosylcobalamin [extracellular space] + ATP [cytosol] + Water [cytosol] -> Adenosylcobalamin [cytosol] + ADP [cytosol] + proton [cytosol] + hydrogenphosphate [cytosol]. Adenosylcobalamin transport via ABC system, encoded by 1158702.3.2082_55.peg or 1158702.3.532_55.peg.
- Adenosylcobalamin [cytosol] -> Adenosylcobalamin [extracellular space]. Release of B12 by SIMPle Diffusion, no gene assigned.
- ATP [cytosol] + Cob(I)alamin [extracellular space] + Water [cytosol] -> ADP [cytosol] + Cob(I)alamin [cytosol] + proton [cytosol] + hydrogenphosphate [cytosol]. Cob(1)alamin transport via ABC system (EC 3.6.3.33), no gene assigned.
- Cob(I)alamin [cytosol] -> Cob(I)alamin [extracellular space]. Cobalamin secretion, no gene assigned.
- ATP [cytosol] + Cu2+ [extracellular space] + Water [cytosol] -> ADP [cytosol] + Cu2+ [cytosol] + proton [cytosol] + hydrogenphosphate [cytosol]. Copper transport via ABC system (EC 3.6.3.4), encoded by U3Q_RS16430.
- ATP [cytosol] + Cu2+ [cytosol] + Water [cytosol] -> ADP [cytosol] + Cu2+ [extracellular space] + proton [cytosol] + hydrogenphosphate [cytosol]. Copper export via ATPase (EC 3.6.3, 3.6.3.4), encoded by U3Q_RS16430.
- ATP [cytosol] + Water [cytosol] + potassium [extracellular space] -> ADP [cytosol] + proton [extracellular space] + potassium [cytosol] + hydrogenphosphate [cytosol]. H+/K+ Gastric/Non-Gastric P-ATPase And ABC ATPase (EC 3.6.3.10, 3.6.3.12), encoded by (U3Q_RS14070 or U3Q_RS04165) or (U3Q_RS14075 or U3Q_RS04160) or (U3Q_RS14065 or U3Q_RS04170).
- potassium [extracellular space] <-> potassium [cytosol]. potassium transport via uniport reversible (facilitated diffusion), no gene assigned.
- proton [extracellular space] + potassium [cytosol] -> proton [cytosol] + potassium [extracellular space]. potassium proton antiporter irreversible, encoded by U3Q_RS08840.
- potassium [cytosol] + Ammonium [extracellular space] -> potassium [extracellular space] + Ammonium [cytosol]. ammonium transport out via K+ antiport, encoded by U3Q_RS13880.
- ATP [cytosol] + Water [cytosol] + magnesium [extracellular space] -> ADP [cytosol] + proton [cytosol] + magnesium [cytosol] + hydrogenphosphate [cytosol]. magnesium transport via ABC system (EC 3.6.3.2), no gene assigned.
- magnesium [cytosol] <-> magnesium [extracellular space]. magnesium transport in/out via permease (no H+), encoded by U3Q_RS15540 or U3Q_RS15390.
- ATP [cytosol] + Water [cytosol] + D-ribose [cytosol] -> ADP [cytosol] + proton [cytosol] + hydrogenphosphate [cytosol] + D-ribose [extracellular space]. D-ribose transport out via ABC system, encoded by unknown gene and U3Q_RS05105 and unknown genes.
- ATP [cytosol] + Water [cytosol] + D-ribose [extracellular space] -> ADP [cytosol] + proton [cytosol] + hydrogenphosphate [cytosol] + D-ribose [cytosol]. D-ribose transport via ABC system (EC 3.6.3.17), encoded by unknown genes and U3Q_RS05105) or U3Q_RS05110.
- ATP [cytosol] + Water [cytosol] + Thiamin [extracellular space] -> ADP [cytosol] + proton [cytosol] + hydrogenphosphate [cytosol] + Thiamin [cytosol]. thiamine transport via ABC system, no gene assigned.
- Thiamin [cytosol] -> Thiamin [extracellular space]. Thiamine export via diffusion, no gene assigned.

Subsystem: Transport, extracellular